A KEGG organism pathway
Organism: Rhipicephalus sanguineus (brown dog tick) (Eukaryotes > Animals > other Arthropods > Chelicerates) (part 1 of 2)
The steps and any description are KEGG's general ones. This genome's genes are matched to them by orthology.

Reaction sequence 1:
Step 1: Acetyl-[acyl-carrier protein] + Malonyl-[acyl-carrier protein] => Acetoacetyl-[acp]. Acetyl-[acyl-carrier protein] + Malonyl-[acyl-carrier protein] <=> Acetoacetyl-[acp] + CO2 + Acyl-carrier protein (R04355, EC 2.3.1.179, 2.3.1.85). Catalysed by fatty acid synthase, animal type: 119390905, 119391816, 119391817, 119391856, 119391859, 119391860, 119398657, 119398658, 119398705, 119398707, 119398708, 119398960, 119398989, 119398992, FASN1 (119399780), 119400146; 3-oxoacyl-[acyl-carrier-protein] synthase II: 119396809.
Step 2: Acetoacetyl-[acp] => (3R)-3-Hydroxybutanoyl-[acyl-carrier protein]. (3R)-3-Hydroxybutanoyl-[acyl-carrier protein] + NADP+ <=> Acetoacetyl-[acp] + NADPH + H+ (R04533, EC 2.3.1.85, 1.1.1.-). Catalysed by fatty acid synthase, animal type: 119390905, 119391816, 119391817, 119391856, 119391859, 119391860, 119398657, 119398658, 119398705, 119398707, 119398708, 119398960, 119398989, 119398992, FASN1, 119400146; carbonyl reductase 4 / 3-oxoacyl-[acyl-carrier protein] reductase beta subunit: 119371811.
Step 3: (3R)-3-Hydroxybutanoyl-[acyl-carrier protein] => But-2-enoyl-[acyl-carrier protein]. (3R)-3-Hydroxybutanoyl-[acyl-carrier protein] <=> But-2-enoyl-[acyl-carrier protein] + H2O (R04428, EC 2.3.1.85, 4.2.1.-). Catalysed by fatty acid synthase, animal type: 119390905, 119391816, 119391817, 119391856, 119391859, 119391860, 119398657, 119398658, 119398705, 119398707, 119398708, 119398960, 119398989, 119398992, FASN1, 119400146; 3-hydroxyacyl-thioester dehydratase, animal type: 119374632.
Step 4: But-2-enoyl-[acyl-carrier protein] => Butyryl-[acp]. Butyryl-[acp] + NADP+ <=> But-2-enoyl-[acyl-carrier protein] + NADPH + H+ (R04430, EC 2.3.1.85, 1.3.1.-). Catalysed by fatty acid synthase, animal type: 119390905, 119391816, 119391817, 119391856, 119391859, 119391860, 119398657, 119398658, 119398705, 119398707, 119398708, 119398960, 119398989, 119398992, FASN1, 119400146; mitochondrial enoyl-[acyl-carrier protein] reductase / trans-2-enoyl-CoA reductase: 119378057, 119396817.
Step 5: Butyryl-[acp] + Malonyl-[acyl-carrier protein] => 3-Oxohexanoyl-[acp]. Butyryl-[acp] + Malonyl-[acyl-carrier protein] <=> 3-Oxohexanoyl-[acp] + CO2 + Acyl-carrier protein (R04952, EC 2.3.1.179, 2.3.1.85). Catalysed by fatty acid synthase, animal type: 119390905, 119391816, 119391817, 119391856, 119391859, 119391860, 119398657, 119398658, 119398705, 119398707, 119398708, 119398960, 119398989, 119398992, FASN1, 119400146; 3-oxoacyl-[acyl-carrier-protein] synthase II: 119396809.
Step 6: 3-Oxohexanoyl-[acp] => (3R)-3-Hydroxyhexanoyl-[acyl-carrier protein]. (3R)-3-Hydroxyhexanoyl-[acyl-carrier protein] + NADP+ <=> 3-Oxohexanoyl-[acp] + NADPH + H+ (R04953, EC 2.3.1.85, 1.1.1.-). Catalysed by fatty acid synthase, animal type: 119390905, 119391816, 119391817, 119391856, 119391859, 119391860, 119398657, 119398658, 119398705, 119398707, 119398708, 119398960, 119398989, 119398992, FASN1, 119400146; carbonyl reductase 4 / 3-oxoacyl-[acyl-carrier protein] reductase beta subunit: 119371811.
Step 7: (3R)-3-Hydroxyhexanoyl-[acyl-carrier protein] => trans-Hex-2-enoyl-[acp]. (3R)-3-Hydroxyhexanoyl-[acyl-carrier protein] <=> trans-Hex-2-enoyl-[acp] + H2O (R04954, EC 2.3.1.85, 4.2.1.-). Catalysed by fatty acid synthase, animal type: 119390905, 119391816, 119391817, 119391856, 119391859, 119391860, 119398657, 119398658, 119398705, 119398707, 119398708, 119398960, 119398989, 119398992, FASN1, 119400146; 3-hydroxyacyl-thioester dehydratase, animal type: 119374632.
Step 8: trans-Hex-2-enoyl-[acp] => Hexanoyl-[acp]. Hexanoyl-[acp] + NADP+ <=> trans-Hex-2-enoyl-[acp] + NADPH + H+ (R04956, EC 2.3.1.85, 1.3.1.-). Catalysed by fatty acid synthase, animal type: 119390905, 119391816, 119391817, 119391856, 119391859, 119391860, 119398657, 119398658, 119398705, 119398707, 119398708, 119398960, 119398989, 119398992, FASN1, 119400146; mitochondrial enoyl-[acyl-carrier protein] reductase / trans-2-enoyl-CoA reductase: 119378057, 119396817.
Step 9: Hexanoyl-[acp] + Malonyl-[acyl-carrier protein] => 3-Oxooctanoyl-[acp]. Hexanoyl-[acp] + Malonyl-[acyl-carrier protein] <=> 3-Oxooctanoyl-[acp] + CO2 + Acyl-carrier protein (R04957, EC 2.3.1.179, 2.3.1.85). Catalysed by fatty acid synthase, animal type: 119390905, 119391816, 119391817, 119391856, 119391859, 119391860, 119398657, 119398658, 119398705, 119398707, 119398708, 119398960, 119398989, 119398992, FASN1, 119400146; 3-oxoacyl-[acyl-carrier-protein] synthase II: 119396809.
Step 10: 3-Oxooctanoyl-[acp] => (3R)-3-Hydroxyoctanoyl-[acyl-carrier protein]. (3R)-3-Hydroxyoctanoyl-[acyl-carrier protein] + NADP+ <=> 3-Oxooctanoyl-[acp] + NADPH + H+ (R04536, EC 2.3.1.85, 1.1.1.-). Catalysed by fatty acid synthase, animal type: 119390905, 119391816, 119391817, 119391856, 119391859, 119391860, 119398657, 119398658, 119398705, 119398707, 119398708, 119398960, 119398989, 119398992, FASN1, 119400146; carbonyl reductase 4 / 3-oxoacyl-[acyl-carrier protein] reductase beta subunit: 119371811.
Step 11: (3R)-3-Hydroxyoctanoyl-[acyl-carrier protein] => trans-Oct-2-enoyl-[acp]. (3R)-3-Hydroxyoctanoyl-[acyl-carrier protein] <=> trans-Oct-2-enoyl-[acp] + H2O (R04537, EC 2.3.1.85, 4.2.1.-). Catalysed by fatty acid synthase, animal type: 119390905, 119391816, 119391817, 119391856, 119391859, 119391860, 119398657, 119398658, 119398705, 119398707, 119398708, 119398960, 119398989, 119398992, FASN1, 119400146; 3-hydroxyacyl-thioester dehydratase, animal type: 119374632.
Step 12: trans-Oct-2-enoyl-[acp] => Octanoyl-[acp]. Octanoyl-[acp] + NADP+ <=> trans-Oct-2-enoyl-[acp] + NADPH + H+ (R04959, EC 2.3.1.85, 1.3.1.-). Catalysed by fatty acid synthase, animal type: 119390905, 119391816, 119391817, 119391856, 119391859, 119391860, 119398657, 119398658, 119398705, 119398707, 119398708, 119398960, 119398989, 119398992, FASN1, 119400146; mitochondrial enoyl-[acyl-carrier protein] reductase / trans-2-enoyl-CoA reductase: 119378057, 119396817.
Step 13: Octanoyl-[acp] + Malonyl-[acyl-carrier protein] => 3-Oxodecanoyl-[acp]. Octanoyl-[acp] + Malonyl-[acyl-carrier protein] <=> 3-Oxodecanoyl-[acp] + CO2 + Acyl-carrier protein (R04960, EC 2.3.1.179, 2.3.1.85). Catalysed by fatty acid synthase, animal type: 119390905, 119391816, 119391817, 119391856, 119391859, 119391860, 119398657, 119398658, 119398705, 119398707, 119398708, 119398960, 119398989, 119398992, FASN1, 119400146; 3-oxoacyl-[acyl-carrier-protein] synthase II: 119396809.
Step 14: 3-Oxodecanoyl-[acp] => (3R)-3-Hydroxydecanoyl-[acyl-carrier protein]. (3R)-3-Hydroxydecanoyl-[acyl-carrier protein] + NADP+ <=> 3-Oxodecanoyl-[acp] + NADPH (R04534, EC 2.3.1.85, 1.1.1.-). Catalysed by fatty acid synthase, animal type: 119390905, 119391816, 119391817, 119391856, 119391859, 119391860, 119398657, 119398658, 119398705, 119398707, 119398708, 119398960, 119398989, 119398992, FASN1, 119400146; carbonyl reductase 4 / 3-oxoacyl-[acyl-carrier protein] reductase beta subunit: 119371811.
Step 15: (3R)-3-Hydroxydecanoyl-[acyl-carrier protein] => trans-Dec-2-enoyl-[acp]. (3R)-3-Hydroxydecanoyl-[acyl-carrier protein] <=> trans-Dec-2-enoyl-[acp] + H2O (R04535, EC 2.3.1.85, 4.2.1.-). Catalysed by fatty acid synthase, animal type: 119390905, 119391816, 119391817, 119391856, 119391859, 119391860, 119398657, 119398658, 119398705, 119398707, 119398708, 119398960, 119398989, 119398992, FASN1, 119400146; 3-hydroxyacyl-thioester dehydratase, animal type: 119374632.
Step 16: trans-Dec-2-enoyl-[acp] => Decanoyl-[acp]. Decanoyl-[acp] + NADP+ <=> trans-Dec-2-enoyl-[acp] + NADPH + H+ (R04962, EC 2.3.1.85, 1.3.1.-). Catalysed by fatty acid synthase, animal type: 119390905, 119391816, 119391817, 119391856, 119391859, 119391860, 119398657, 119398658, 119398705, 119398707, 119398708, 119398960, 119398989, 119398992, FASN1, 119400146; mitochondrial enoyl-[acyl-carrier protein] reductase / trans-2-enoyl-CoA reductase: 119378057, 119396817.
Step 17: Decanoyl-[acp] + Malonyl-[acyl-carrier protein] => 3-Oxododecanoyl-[acp]. Decanoyl-[acp] + Malonyl-[acyl-carrier protein] <=> 3-Oxododecanoyl-[acp] + CO2 + Acyl-carrier protein (R04963, EC 2.3.1.179, 2.3.1.85). Catalysed by fatty acid synthase, animal type: 119390905, 119391816, 119391817, 119391856, 119391859, 119391860, 119398657, 119398658, 119398705, 119398707, 119398708, 119398960, 119398989, 119398992, FASN1, 119400146; 3-oxoacyl-[acyl-carrier-protein] synthase II: 119396809.
Step 18: 3-Oxododecanoyl-[acp] => (3R)-3-Hydroxydodecanoyl-[acyl-carrier protein]. (3R)-3-Hydroxydodecanoyl-[acyl-carrier protein] + NADP+ <=> 3-Oxododecanoyl-[acp] + NADPH + H+ (R04964, EC 2.3.1.85, 1.1.1.-). Catalysed by fatty acid synthase, animal type: 119390905, 119391816, 119391817, 119391856, 119391859, 119391860, 119398657, 119398658, 119398705, 119398707, 119398708, 119398960, 119398989, 119398992, FASN1, 119400146; carbonyl reductase 4 / 3-oxoacyl-[acyl-carrier protein] reductase beta subunit: 119371811.
Step 19: (3R)-3-Hydroxydodecanoyl-[acyl-carrier protein] => trans-Dodec-2-enoyl-[acp]. (3R)-3-Hydroxydodecanoyl-[acyl-carrier protein] <=> trans-Dodec-2-enoyl-[acp] + H2O (R04965, EC 2.3.1.85, 4.2.1.-). Catalysed by fatty acid synthase, animal type: 119390905, 119391816, 119391817, 119391856, 119391859, 119391860, 119398657, 119398658, 119398705, 119398707, 119398708, 119398960, 119398989, 119398992, FASN1, 119400146; 3-hydroxyacyl-thioester dehydratase, animal type: 119374632.
Step 20: trans-Dodec-2-enoyl-[acp] => Dodecanoyl-[acyl-carrier protein]. Dodecanoyl-[acyl-carrier protein] + NADP+ <=> trans-Dodec-2-enoyl-[acp] + NADPH + H+ (R04725, EC 2.3.1.85, 1.3.1.-). Catalysed by fatty acid synthase, animal type: 119390905, 119391816, 119391817, 119391856, 119391859, 119391860, 119398657, 119398658, 119398705, 119398707, 119398708, 119398960, 119398989, 119398992, FASN1, 119400146; mitochondrial enoyl-[acyl-carrier protein] reductase / trans-2-enoyl-CoA reductase: 119378057, 119396817.
Step 21: Dodecanoyl-[acyl-carrier protein] + Malonyl-[acyl-carrier protein] => 3-Oxotetradecanoyl-[acp]. Dodecanoyl-[acyl-carrier protein] + Malonyl-[acyl-carrier protein] <=> 3-Oxotetradecanoyl-[acp] + CO2 + Acyl-carrier protein (R04726, EC 2.3.1.179, 2.3.1.85). Catalysed by fatty acid synthase, animal type: 119390905, 119391816, 119391817, 119391856, 119391859, 119391860, 119398657, 119398658, 119398705, 119398707, 119398708, 119398960, 119398989, 119398992, FASN1, 119400146; 3-oxoacyl-[acyl-carrier-protein] synthase II: 119396809.
Step 22: 3-Oxotetradecanoyl-[acp] => (3R)-3-Hydroxytetradecanoyl-[acyl-carrier protein]. (3R)-3-Hydroxytetradecanoyl-[acyl-carrier protein] + NADP+ <=> 3-Oxotetradecanoyl-[acp] + NADPH + H+ (R04566, EC 2.3.1.85, 1.1.1.-). Catalysed by fatty acid synthase, animal type: 119390905, 119391816, 119391817, 119391856, 119391859, 119391860, 119398657, 119398658, 119398705, 119398707, 119398708, 119398960, 119398989, 119398992, FASN1, 119400146; carbonyl reductase 4 / 3-oxoacyl-[acyl-carrier protein] reductase beta subunit: 119371811.
Step 23: (3R)-3-Hydroxytetradecanoyl-[acyl-carrier protein] => trans-Tetradec-2-enoyl-[acp]. (3R)-3-Hydroxytetradecanoyl-[acyl-carrier protein] <=> trans-Tetradec-2-enoyl-[acp] + H2O (R04568, EC 2.3.1.85, 4.2.1.-). Catalysed by fatty acid synthase, animal type: 119390905, 119391816, 119391817, 119391856, 119391859, 119391860, 119398657, 119398658, 119398705, 119398707, 119398708, 119398960, 119398989, 119398992, FASN1, 119400146; 3-hydroxyacyl-thioester dehydratase, animal type: 119374632.
Step 24: trans-Tetradec-2-enoyl-[acp] => Tetradecanoyl-[acp]. Tetradecanoyl-[acp] + NADP+ <=> trans-Tetradec-2-enoyl-[acp] + NADPH + H+ (R04967, EC 2.3.1.85, 1.3.1.-). Catalysed by fatty acid synthase, animal type: 119390905, 119391816, 119391817, 119391856, 119391859, 119391860, 119398657, 119398658, 119398705, 119398707, 119398708, 119398960, 119398989, 119398992, FASN1, 119400146; mitochondrial enoyl-[acyl-carrier protein] reductase / trans-2-enoyl-CoA reductase: 119378057, 119396817.
Step 25: Tetradecanoyl-[acp] + Malonyl-[acyl-carrier protein] => 3-Oxohexadecanoyl-[acp]. Tetradecanoyl-[acp] + Malonyl-[acyl-carrier protein] <=> 3-Oxohexadecanoyl-[acp] + CO2 + Acyl-carrier protein (R04968, EC 2.3.1.179, 2.3.1.85). Catalysed by fatty acid synthase, animal type: 119390905, 119391816, 119391817, 119391856, 119391859, 119391860, 119398657, 119398658, 119398705, 119398707, 119398708, 119398960, 119398989, 119398992, FASN1, 119400146; 3-oxoacyl-[acyl-carrier-protein] synthase II: 119396809.
Step 26: 3-Oxohexadecanoyl-[acp] => (3R)-3-Hydroxypalmitoyl-[acyl-carrier protein]. (3R)-3-Hydroxypalmitoyl-[acyl-carrier protein] + NADP+ <=> 3-Oxohexadecanoyl-[acp] + NADPH + H+ (R04543, EC 2.3.1.85, 1.1.1.-). Catalysed by fatty acid synthase, animal type: 119390905, 119391816, 119391817, 119391856, 119391859, 119391860, 119398657, 119398658, 119398705, 119398707, 119398708, 119398960, 119398989, 119398992, FASN1, 119400146; carbonyl reductase 4 / 3-oxoacyl-[acyl-carrier protein] reductase beta subunit: 119371811.
Step 27: (3R)-3-Hydroxypalmitoyl-[acyl-carrier protein] => trans-Hexadec-2-enoyl-[acp]. (3R)-3-Hydroxypalmitoyl-[acyl-carrier protein] <=> trans-Hexadec-2-enoyl-[acp] + H2O (R04544, EC 2.3.1.85, 4.2.1.-). Catalysed by fatty acid synthase, animal type: 119390905, 119391816, 119391817, 119391856, 119391859, 119391860, 119398657, 119398658, 119398705, 119398707, 119398708, 119398960, 119398989, 119398992, FASN1, 119400146; 3-hydroxyacyl-thioester dehydratase, animal type: 119374632.
Step 28: trans-Hexadec-2-enoyl-[acp] => Hexadecanoyl-[acp]. Hexadecanoyl-[acp] + NADP+ <=> trans-Hexadec-2-enoyl-[acp] + NADPH + H+ (R04970, EC 2.3.1.85, 1.3.1.-). Catalysed by fatty acid synthase, animal type: 119390905, 119391816, 119391817, 119391856, 119391859, 119391860, 119398657, 119398658, 119398705, 119398707, 119398708, 119398960, 119398989, 119398992, FASN1, 119400146; mitochondrial enoyl-[acyl-carrier protein] reductase / trans-2-enoyl-CoA reductase: 119378057, 119396817.

Reaction sequence 2:
Step 1: Palmitoyl-CoA => trans-Hexadec-2-enoyl-CoA. Palmitoyl-CoA + FAD <=> trans-Hexadec-2-enoyl-CoA + FADH2 (R01279, EC 1.3.3.6, 1.3.8.7, 1.3.8.9). Catalysed by acyl-CoA oxidase: 119389701, 119396736; acyl-CoA dehydrogenase: Mcad (119390334); very long chain acyl-CoA dehydrogenase: Acadvl (119386460).
Step 2: trans-Hexadec-2-enoyl-CoA <=> (S)-3-Hydroxyhexadecanoyl-CoA. (S)-3-Hydroxyhexadecanoyl-CoA <=> trans-Hexadec-2-enoyl-CoA + H2O (R04738, EC 4.2.1.17). Catalysed by enoyl-CoA hydratase: 119400416; enoyl-CoA hydratase / long-chain 3-hydroxyacyl-CoA dehydrogenase: Mtpalpha (119372045).
Step 3: (S)-3-Hydroxyhexadecanoyl-CoA <=> 3-Oxopalmitoyl-CoA. (S)-3-Hydroxyhexadecanoyl-CoA + NAD+ <=> 3-Oxopalmitoyl-CoA + NADH + H+ (R04737, EC 1.1.1.211, 1.1.1.35). Catalysed by 3-hydroxyacyl-CoA dehydrogenase: 119377897, 119400118; enoyl-CoA hydratase / long-chain 3-hydroxyacyl-CoA dehydrogenase: Mtpalpha.
Step 4: 3-Oxopalmitoyl-CoA <=> Tetradecanoyl-CoA + Acetyl-CoA. Tetradecanoyl-CoA + Acetyl-CoA <=> CoA + 3-Oxopalmitoyl-CoA (R03991, EC 2.3.1.16). Catalysed by acetyl-CoA acyltransferase 2: yip2 (119406082); acetyl-CoA acyltransferase: Mtpbeta (119372046).
Step 5: Tetradecanoyl-CoA => trans-Tetradec-2-enoyl-CoA. Tetradecanoyl-CoA + FAD <=> trans-Tetradec-2-enoyl-CoA + FADH2 (R03990, EC 1.3.3.6, 1.3.8.7, 1.3.8.9). Catalysed by acyl-CoA oxidase: 119389701, 119396736; acyl-CoA dehydrogenase: Mcad; very long chain acyl-CoA dehydrogenase: Acadvl.
Step 6: trans-Tetradec-2-enoyl-CoA <=> (S)-3-Hydroxytetradecanoyl-CoA. (S)-3-Hydroxytetradecanoyl-CoA <=> trans-Tetradec-2-enoyl-CoA + H2O (R04740, EC 4.2.1.17). Catalysed by enoyl-CoA hydratase: 119400416; enoyl-CoA hydratase / long-chain 3-hydroxyacyl-CoA dehydrogenase: Mtpalpha.
Step 7: (S)-3-Hydroxytetradecanoyl-CoA <=> 3-Oxotetradecanoyl-CoA. (S)-3-Hydroxytetradecanoyl-CoA + NAD+ <=> 3-Oxotetradecanoyl-CoA + NADH (R04739, EC 1.1.1.211, 1.1.1.35). Catalysed by 3-hydroxyacyl-CoA dehydrogenase: 119377897, 119400118; enoyl-CoA hydratase / long-chain 3-hydroxyacyl-CoA dehydrogenase: Mtpalpha.
Step 8: 3-Oxotetradecanoyl-CoA <=> Lauroyl-CoA + Acetyl-CoA. Lauroyl-CoA + Acetyl-CoA <=> CoA + 3-Oxotetradecanoyl-CoA (R03858, EC 2.3.1.16). Catalysed by acetyl-CoA acyltransferase 2: yip2; acetyl-CoA acyltransferase: Mtpbeta.
Step 9: Lauroyl-CoA => 2-trans-Dodecenoyl-CoA. Lauroyl-CoA + FAD <=> 2-trans-Dodecenoyl-CoA + FADH2 (R03857, EC 1.3.3.6, 1.3.8.7). Catalysed by acyl-CoA oxidase: 119389701, 119396736; acyl-CoA dehydrogenase: Mcad.
Step 10: 2-trans-Dodecenoyl-CoA <=> (S)-3-Hydroxydodecanoyl-CoA. (S)-3-Hydroxydodecanoyl-CoA <=> 2-trans-Dodecenoyl-CoA + H2O (R04170, EC 4.2.1.17). Catalysed by enoyl-CoA hydratase: 119400416; enoyl-CoA hydratase / long-chain 3-hydroxyacyl-CoA dehydrogenase: Mtpalpha.
Step 11: (S)-3-Hydroxydodecanoyl-CoA <=> 3-Oxododecanoyl-CoA. (S)-3-Hydroxydodecanoyl-CoA + NAD+ <=> 3-Oxododecanoyl-CoA + NADH + H+ (R04741, EC 1.1.1.211, 1.1.1.35). Catalysed by 3-hydroxyacyl-CoA dehydrogenase: 119377897, 119400118; enoyl-CoA hydratase / long-chain 3-hydroxyacyl-CoA dehydrogenase: Mtpalpha.
Step 12: 3-Oxododecanoyl-CoA <=> Decanoyl-CoA + Acetyl-CoA. Decanoyl-CoA + Acetyl-CoA <=> CoA + 3-Oxododecanoyl-CoA (R04742, EC 2.3.1.16). Catalysed by acetyl-CoA acyltransferase 2: yip2; acetyl-CoA acyltransferase: Mtpbeta.
Step 13: Decanoyl-CoA => trans-Dec-2-enoyl-CoA. Decanoyl-CoA + FAD <=> trans-Dec-2-enoyl-CoA + FADH2 (R04754, EC 1.3.3.6, 1.3.8.7). Catalysed by acyl-CoA oxidase: 119389701, 119396736; acyl-CoA dehydrogenase: Mcad.
Step 14: trans-Dec-2-enoyl-CoA <=> (S)-Hydroxydecanoyl-CoA. (S)-Hydroxydecanoyl-CoA <=> trans-Dec-2-enoyl-CoA + H2O (R04744, EC 4.2.1.17). Catalysed by enoyl-CoA hydratase: 119400416; enoyl-CoA hydratase / long-chain 3-hydroxyacyl-CoA dehydrogenase: Mtpalpha.
Step 15: (S)-Hydroxydecanoyl-CoA <=> 3-Oxodecanoyl-CoA. (S)-Hydroxydecanoyl-CoA + NAD+ <=> 3-Oxodecanoyl-CoA + NADH + H+ (R04743, EC 1.1.1.211, 1.1.1.35). Catalysed by 3-hydroxyacyl-CoA dehydrogenase: 119377897, 119400118; enoyl-CoA hydratase / long-chain 3-hydroxyacyl-CoA dehydrogenase: Mtpalpha.
Step 16: 3-Oxodecanoyl-CoA <=> Octanoyl-CoA + Acetyl-CoA. Octanoyl-CoA + Acetyl-CoA <=> CoA + 3-Oxodecanoyl-CoA (R03778, EC 2.3.1.16). Catalysed by acetyl-CoA acyltransferase 2: yip2; acetyl-CoA acyltransferase: Mtpbeta.
Step 17: Octanoyl-CoA => trans-Oct-2-enoyl-CoA. Octanoyl-CoA + FAD <=> trans-Oct-2-enoyl-CoA + FADH2 (R03777, EC 1.3.3.6, 1.3.8.7). Catalysed by acyl-CoA oxidase: 119389701, 119396736; acyl-CoA dehydrogenase: Mcad.
Step 18: trans-Oct-2-enoyl-CoA <=> (S)-3-Hydroxyoctanoyl-CoA. (S)-3-Hydroxyoctanoyl-CoA <=> trans-Oct-2-enoyl-CoA + H2O (R04746, EC 4.2.1.17). Catalysed by enoyl-CoA hydratase: 119400416; enoyl-CoA hydratase / long-chain 3-hydroxyacyl-CoA dehydrogenase: Mtpalpha.
Step 19: (S)-3-Hydroxyoctanoyl-CoA <=> 3-Oxooctanoyl-CoA. (S)-3-Hydroxyoctanoyl-CoA + NAD+ <=> 3-Oxooctanoyl-CoA + NADH + H+ (R04745, EC 1.1.1.211, 1.1.1.35). Catalysed by 3-hydroxyacyl-CoA dehydrogenase: 119377897, 119400118; enoyl-CoA hydratase / long-chain 3-hydroxyacyl-CoA dehydrogenase: Mtpalpha.
Step 20: 3-Oxooctanoyl-CoA <=> Hexanoyl-CoA + Acetyl-CoA. Hexanoyl-CoA + Acetyl-CoA <=> CoA + 3-Oxooctanoyl-CoA (R04747, EC 2.3.1.16). Catalysed by acetyl-CoA acyltransferase 2: yip2; acetyl-CoA acyltransferase: Mtpbeta.
Step 21: Hexanoyl-CoA => trans-Hex-2-enoyl-CoA. Hexanoyl-CoA + FAD <=> trans-Hex-2-enoyl-CoA + FADH2 (R04751, EC 1.3.3.6, 1.3.8.1, 1.3.8.7). Catalysed by acyl-CoA oxidase: 119389701, 119396736; butyryl-CoA dehydrogenase: Arc42 (119389991); acyl-CoA dehydrogenase: Mcad.
Step 22: trans-Hex-2-enoyl-CoA <=> (S)-Hydroxyhexanoyl-CoA. (S)-Hydroxyhexanoyl-CoA <=> trans-Hex-2-enoyl-CoA + H2O (R04749, EC 4.2.1.17). Catalysed by enoyl-CoA hydratase: 119400416; enoyl-CoA hydratase / long-chain 3-hydroxyacyl-CoA dehydrogenase: Mtpalpha.
Step 23: (S)-Hydroxyhexanoyl-CoA <=> 3-Oxohexanoyl-CoA. (S)-Hydroxyhexanoyl-CoA + NAD+ <=> 3-Oxohexanoyl-CoA + NADH + H+ (R04748, EC 1.1.1.211, 1.1.1.35). Catalysed by 3-hydroxyacyl-CoA dehydrogenase: 119377897, 119400118; enoyl-CoA hydratase / long-chain 3-hydroxyacyl-CoA dehydrogenase: Mtpalpha.
Step 24: 3-Oxohexanoyl-CoA <=> Butanoyl-CoA + Acetyl-CoA. Acetyl-CoA + Butanoyl-CoA <=> CoA + 3-Oxohexanoyl-CoA (R01177, EC 2.3.1.16, 2.3.1.9). Catalysed by acetyl-CoA C-acetyltransferase: 119396117, 119396118, 119405312; acetyl-CoA acyltransferase 2: yip2; acetyl-CoA acyltransferase: Mtpbeta.

Name of this pathway: Fatty acid metabolism - Rhipicephalus sanguineus (brown dog tick)
KEGG pathway rsan01212
Class: Pathway map
